Amino sugar and nucleotide sugar metabolism in Parcubacteria group bacterium GW2011_GWC1_45_9
Subsystem of 1618916.0 (lanl/friendlyNets), a genome-scale metabolic model of Parcubacteria group bacterium GW2011_GWC1_45_9. It holds 6 reactions and 2 genes.
The model file names no subsystems; reactions are grouped by the subsystem or pathway that their identifiers have in BiGG, VMH, KEGG or MetaCyc, so a group may be only a fragment of its pathway.

1. UDP-N-acetyl-D-glucosamine 2-epimerase, EC 3.2.1.183, 5.1.3.14
   UDP-N-acetylglucosamine + H2O -> N-Acetyl-D-mannosamine + UDP  (cytosol)
   Genes: MBI4127623.1

2. UDP-N-acetyl-D-glucosamine 2-epimerase, EC 5.1.3.14
   UDP-N-acetylglucosamine <-> UDP-N-acetyl-D-mannosamine  (cytosol)
   Genes: MBI4127623.1

3. Phosphoenolpyruvate:UDP-N-acetyl-D-glucosamine 1-carboxyvinyl-transferase, EC 2.5.1.7
   UDP-N-acetylglucosamine + Phosphoenolpyruvate -> UDP-N-acetylglucosamine enolpyruvate + Phosphate  (cytosol)
   Genes: MBI4127538.1

4. UDP-N-acetylmuramate:NADP+ oxidoreductase, EC 1.1.1.158, 1.3.1.98
   NADPH + H+ + UDP-N-acetylglucosamine enolpyruvate -> UDP-MurNAc + NADP  (cytosol)

5. N-acetylmuramate 6-phosphate hydro-lyase (N-acetyl-D-glucosamine 6-phosphate forming), EC 4.2.1.126
   MurNAc 6-phosphate + H2O -> H+ + D-Lactate + N-Acetyl-D-glucosamine 6-phosphate  (cytosol)

6. N-Acetyl-D-glucosamine 1-phosphate 1,6-phosphomutase, EC 5.4.2.3
   N-Acetyl-D-glucosamine 6-phosphate -> N-Acetyl-D-glucosamine1-phosphate  (cytosol)

Genes: MBI4127623.1, MBI4127538.1